B_hansenii (behzadk/ParaGEM): Alternate Carbon Metabolism
Organism: an organism or community that the file does not name
77 reactions and 62 genes.
The model file names no subsystems; reactions are grouped by the subsystem or pathway that their identifiers have in BiGG, VMH, KEGG or MetaCyc, so a group may be only a fragment of its pathway.

- (S)-Propane-1,2-diol [extracellular space] <=> (S)-Propane-1,2-diol [cytosol]. S-Propane-1,2-diol facilitated transport, no gene assigned.
- H+ + L-Lactaldehyde + NADH <=> (S)-Propane-1,2-diol + NAD+ in the cytosol. Lacaldehyde reductase (S-propane-1,2-diol forming) (EC 1.1.1.77), encoded by EEX22136_1.
- 5-Dehydro-D-gluconate + H+ + NADPH <=> D-Gluconate + NADP+ in the cytosol. 5-dehydro-D-gluconate reductase (EC 1.1.1.69), encoded by EEX22316_1.
- N-Acetylneuraminate => N-Acetyl-D-mannosamine + Pyruvate in the cytosol. N-Acetylneuraminate lyase (EC 4.1.3.3), encoded by EEX21436_1.
- N-Acetyl-D-mannosamine + ATP => N-Acetyl-D-mannosamine 6-phosphate + ADP + H+ in the cytosol. N-acetyl-D-mannosamine kinase (EC 2.7.1.60), encoded by EEX22984_1.
- N-Acetyl-D-mannosamine 6-phosphate <=> N-Acetyl-D-glucosamine 6-phosphate in the cytosol. N-acetylmannosamine 6-phosphate epimerase (EC 5.1.3.9), encoded by EEX21437_1.
- N-Acetyl-D-glucosamine 6-phosphate + H2O => Acetate + D-Glucosamine 6-phosphate in the cytosol. N-acetylglucosamine-6-phosphate deacetylase (EC 3.5.1.25), encoded by EEX21445_1.
- D-Glucosamine 6-phosphate + H2O => D-Fructose 6-phosphate + Ammonium in the cytosol. Glucosamine-6-phosphate deaminase (EC 3.5.99.6), encoded by EEX20597_1 or EEX23002_1.
- D-Fructose 6-phosphate + H2O => D-Fructose + Phosphate in the cytosol. D-fructose 6-phosphate phosphatase, encoded by EEX22134_1.
- ATP + D-Fructose => ADP + D-Fructose 6-phosphate + H+ in the cytosol. Hexokinase (D-fructose:ATP) (EC 2.7.1.4), encoded by EEX21210_1 or EEX21212_1.
- D-Mannose 6-phosphate <=> D-Fructose 6-phosphate in the cytosol. Mannose-6-phosphate isomerase (EC 5.3.1.8), encoded by EEX21222_1.
- D-Glucose <=> D-Fructose in the cytosol. Xylose isomerase (EC 5.3.1.5), no gene assigned.
- Methylisocitrate <=> Pyruvate + Succinate in the cytosol. Methylisocitrate lyase (EC 4.1.3.30), no gene assigned.
- Adenosine + H2O => Adenine + D-Ribose in the cytosol. Adenosine hydrolase (EC 3.2.2.8), encoded by EEX22332_1.
- ATP + D-Ribose => ADP + H+ + Alpha-D-Ribose 5-phosphate in the cytosol. Ribokinase (EC 2.7.1.15), encoded by EEX21559_1 or EEX22333_1.
- Alpha-D-Ribose 1-phosphate <=> Alpha-D-Ribose 5-phosphate in the cytosol. Phosphopentomutase (EC 5.4.2, 5.4.2.2, 5.4.2.7), encoded by EEX23080_1.
- H2O + Alpha-D-Ribose 5-phosphate => Phosphate + D-Ribose in the cytosol. Ribose 5-phosphate phosphatase, encoded by EEX22134_1.
- D-Glyceraldehyde + H+ + NADH <=> Glycerol + NAD+ in the cytosol. Alcohol dehydrogenase (glycerol) (EC 1.1.1.72), no gene assigned.
- ATP + Glycerol => ADP + Glycerol 3-phosphate + H+ in the cytosol. Glycerol kinase (EC 2.7.1.30), encoded by EEX21611_1.
- Glycerol 3-phosphate + NADP+ <=> Dihydroxyacetone phosphate + H+ + NADPH in the cytosol. Glycerol-3-phosphate dehydrogenase (NADP) (EC 1.1.1.94), encoded by EEX21732_1.
- D-Tagatose 1,6-biphosphate <=> Dihydroxyacetone phosphate + Glyceraldehyde 3-phosphate in the cytosol. Tagatose-bisphosphate aldolase (EC 4.1.2.40), no gene assigned.
- Glycerol 3-phosphate + H2O => Glycerol + Phosphate in the cytosol. Glycerol-3-phosphatase (EC 3.1.3.21), encoded by EEX22134_1.
- NAD+ + Butanol <=> Butanal + H+ + NADH in the cytosol. Alcohol dehydrogenase (butanol) (EC 1.1.1, 1.1.1.-), no gene assigned.
- D Arabinose <=> D-Ribulose in the cytosol. L-fucose isomerase (EC 5.3.1.3), encoded by EEX22514_1.
- H2O + Cyclic diguanosine monophosphate => H+ + 5-Phosphoguanylyl(3->5)guanosine in the cytosol. 3,5-cyclic-nucleotide phosphodiesterase, encoded by EEX20867_1 or EEX21198_1 or EEX23059_1.
- Cytidine + H2O => Cytosine + D-Ribose in the cytosol. Cytidine hydrolase (EC 3.2.2.8), encoded by EEX22332_1.
- ATP + Deoxyribose => 2-Deoxy-D-ribose 5-phosphate + ADP + H+ in the cytosol. Deoxyribokinase (EC 2.7.1.15), encoded by EEX21559_1.
- 2-Deoxy-D-ribose 5-phosphate => Acetaldehyde + Glyceraldehyde 3-phosphate in the cytosol. Deoxyribose-phosphate aldolase (EC 4.1.2.4), encoded by EEX23074_1 or EEX23192_1.
- Acetaldehyde + H2O + NAD+ => Acetate + 2 H+ + NADH in the cytosol. Aldehyde dehydrogenase (acetaldehyde, NAD) (EC 1.2.1.5), encoded by EEX22136_1.
- 2-Deoxy-D-ribose 1-phosphate <=> 2-Deoxy-D-ribose 5-phosphate in the cytosol. Phosphopentomutase 2 (deoxyribose) (EC 5.4.2.7), encoded by EEX23080_1.
- H2O + Sucrose 6-phosphate => D-Fructose + D-Glucose 6-phosphate in the cytosol. Beta-fructofuranosidase (EC 3.2.1.26), encoded by EEX21209_1 or EEX21474_1 or EEX22826_1.
- D-Glucose 1-phosphate <=> D-Glucose 6-phosphate in the cytosol. Phosphoglucomutase (EC 5.4.2.5), encoded by EEX20483_1 or EEX21142_1 or EEX21591_1 or EEX22257_1.
- ATP + D-Fructose 1-phosphate => ADP + D-Fructose 1,6-bisphosphate + H+ in the cytosol. Fructose-1-phosphate kinase (EC 2.7.1.56), encoded by EEX21577_1.
- L-Galactonate + NAD+ => H+ + NADH + D-Tagaturonate in the cytosol. L-galactonate oxidoreductase (EC 1.1.1.), no gene assigned.
- D-Galacturonate <=> D-Tagaturonate in the cytosol. Glucuronate isomerase (D-galacturonate) (EC 5.3.1.12), encoded by EEX20645_1.
- H2O + Melibiose => D-Galactose + D-Glucose in the cytosol. A-galactosidase (melibiose) (EC 3.2.1.22), encoded by EEX22129_1 or EEX22793_1 or EEX22835_1.
- ATP + D-Galactose <=> ADP + Alpha-D-Galactose 1-phosphate + H+ in the cytosol. Galactokinase (EC 2.7.1.6), encoded by EEX21661_1 or EEX23185_1.
- Galactitol 1-phosphate + NAD+ <=> H+ + NADH + D-Tagatose 6-phosphate in the cytosol. Galactitol-1-phosphate dehydrogenase (EC 1.1.1.251, 1.1.1.), no gene assigned.
- ATP + D-Tagatose 6-phosphate => ADP + H+ + D-Tagatose 1,6-biphosphate in the cytosol. Phosphofructokinase (EC 2.7.1.56), encoded by EEX20485_1 or EEX21260_1.
- D-Glucuronate <=> D-Fructuronate in the cytosol. Glucuronate isomerase (D-glucuronate) (EC 5.3.1.12), encoded by EEX20645_1.
- D-Mannonate + NAD+ <=> D-Fructuronate + H+ + NADH in the cytosol. Mannonate oxidoreductase (EC 1.1.1.57), encoded by EEX22052_1.
- H+ + Hydroxypyruvate + NADH => (R)-Glycerate + NAD+ in the cytosol. Hydroxypyruvate reductase (NADH) (EC 1.1.1.81), encoded by EEX21583_1 or EEX22177_1.
- Myo-Inositol + NADP+ <=> H+ + NADPH + 2-Inosose in the cytosol. Ketoinositol reductase, no gene assigned.
- H2O + Lactose => D-Galactose + D-Glucose in the cytosol. B-galactosidase (EC 3.2.1.23), encoded by EEX20402_1 or EEX21156_1.
- H2O + L-Lactaldehyde + NAD+ => 2 H+ + L-Lactate + NADH in the cytosol. Lactaldehyde dehydrogenase (EC 1.2.1.22), no gene assigned.
- H+ + (S)-Methylmalonyl-CoA => CO2 + Propanoyl-CoA in the cytosol. Methylmalonyl-CoA decarboxylase (EC 4.1.1.9), no gene assigned.
- H2O + Oxaloacetate + Propanoyl-CoA => 2-Methylcitrate + CoA + H+ in the cytosol. 2-methylcitrate synthase (EC 2.3.3.5), encoded by EEX22014_1.
- 2-Oxobutanoate + CoA + Ferredoxin (oxidized form 4:2) <=> CO2 + H+ + Propanoyl-CoA + Ferredoxin (reduced form 4:2) in the cytosol. Pyruvate synthase, no gene assigned.
- 3-Methyl-2-oxobutanoate + CoA + Ferredoxin (oxidized form 4:2) <=> CO2 + H+ + Isobutyryl-CoA + Ferredoxin (reduced form 4:2) in the cytosol. 3-methyl-2-oxobutanoate dehydrogenase (ferredoxin), no gene assigned.
- Phosphate + Propanoyl-CoA => CoA + Propanoyl phosphate in the cytosol. Phosphate acetyltransferase (EC 2.3.1.8), no gene assigned.
- ADP + Propanoyl phosphate <=> ATP + Propionate (n-C3:0) in the cytosol. Propionate kinase (EC 2.7.2.15), encoded by EEX21670_1.
- ATP + CoA + Propionate (n-C3:0) => ADP + Phosphate + Propanoyl-CoA in the cytosol. Acetate-CoA ligase (ADP-forming) (EC 6.2.1.13), no gene assigned.
- D-Mannonate => 2-Dehydro-3-deoxy-D-gluconate + H2O in the cytosol. D-mannonate hydrolyase (EC 4.2.1.8), encoded by EEX22053_1.
- 2-Dehydro-3-deoxy-D-gluconate + ATP => 2-Dehydro-3-deoxy-D-gluconate 6-phosphate + ADP + H+ in the cytosol. 2-dehydro-3-deoxygluconokinase (EC 2.7.1.45), encoded by EEX20712_1.
- Trehalose <=> Maltose in the cytosol. Maltose trehalose isomerase (EC 5.4.99.16), encoded by EEX21211_1.
- Maltose + Maltotriose => D-Glucose + Maltotetraose in the cytosol. Amylomaltase (maltotriose) (EC 2.4.1.25), encoded by EEX20340_1.
- Maltose + Maltotetraose => D-Glucose + Maltopentaose in the cytosol. Amylomaltase (maltotetraose) (EC 2.4.1.25), encoded by EEX20340_1.
- Maltose + Maltopentaose => D-Glucose + Maltohexaose in the cytosol. Amylomaltase (maltopentaose) (EC 2.4.1.25), encoded by EEX20340_1.
- Maltose + Maltohexaose => D-Glucose + Maltoheptaose in the cytosol. Amylomaltase (maltohexaose) (EC 2.4.1.25), encoded by EEX20340_1.
- H2O + Maltoheptaose => D-Glucose + Maltohexaose in the cytosol. Maltodextrin glucosidase (maltoheptaose) (EC 3.2.1.20), encoded by EEX20834_1 or EEX22129_1 or EEX22793_1.
- H2O + Maltohexaose => D-Glucose + Maltopentaose in the cytosol. Maltodextrin glucosidase (maltohexaose) (EC 3.2.1.20), encoded by EEX20834_1 or EEX22129_1 or EEX22793_1.
- H2O + Maltopentaose => D-Glucose + Maltotetraose in the cytosol. Maltodextrin glucosidase (maltopentaose) (EC 3.2.1.74), encoded by EEX20834_1 or EEX22129_1 or EEX22793_1.
- H2O + Maltotetraose => D-Glucose + Maltotriose in the cytosol. Maltodextrin glucosidase (maltotetraose), encoded by EEX20834_1 or EEX21281_1 or EEX22129_1 or EEX22793_1.
- H2O + Maltotriose => D-Glucose + Maltose in the cytosol. Maltodextrin glucosidase (maltotriose) (EC 3.2.1.20), encoded by EEX20834_1 or EEX21281_1 or EEX22129_1 or EEX22793_1.
- Maltopentaose + Phosphate <=> D-Glucose 1-phosphate + Maltotetraose in the cytosol. Maltodextrin phosphorylase (maltopentaose) (EC 2.4.1.1), encoded by EEX20338_1.
- Maltohexaose + Phosphate <=> D-Glucose 1-phosphate + Maltopentaose in the cytosol. Maltodextrin phosphorylase (maltohexaose) (EC 2.4.1.1), encoded by EEX20338_1.
- Maltoheptaose + Phosphate <=> D-Glucose 1-phosphate + Maltohexaose in the cytosol. Maltodextrin phosphorylase (maltoheptaose) (EC 2.4.1.1), encoded by EEX20338_1.
- 2-Phosphoglycolate + H2O => Glycolate + Phosphate in the cytosol. Phosphoglycolate phosphatase (EC 3.1.3.18), encoded by EEX21484_1 or EEX21593_1 or EEX22133_1.
- D-Mannose 1-phosphate <=> D-Mannose 6-phosphate in the cytosol. Phosphomannomutase (EC 5.4.2.8), encoded by EEX22803_1.
- H2O + D-Mannose 6-phosphate => D-Mannose + Phosphate in the cytosol. Mannose 6-phosphate phosphatase, encoded by EEX22063_1 or EEX22134_1.
- ATP + D-Mannose => ADP + H+ + D-Mannose 6-phosphate in the cytosol. Hexokinase (D-mannose:ATP) (EC 2.7.1.7), no gene assigned.
- H2O + Sucrose => D-Fructose + D-Glucose in the cytosol. Sucrose hydrolyzing enzyme (EC 3.2.1.48), encoded by EEX20834_1 or EEX21209_1 or EEX21474_1 or EEX22826_1.
- H2O + Alpha,alpha'-Trehalose 6-phosphate => D-Glucose 6-phosphate + D-Glucose in the cytosol. Trehalose-6-phosphate hydrolase (EC 3.2.1.93), encoded by EEX20834_1.
- UDPglucose <=> UDPgalactose in the cytosol. UDPglucose 4-epimerase (EC 5.1.3.2), encoded by EEX20583_1 or EEX22988_1.
- H2O + Uridine => D-Ribose + Uracil in the cytosol. Uridine hydrolase (EC 3.2.2.3), encoded by EEX22332_1.
- D-Xylose <=> D-Xylulose in the cytosol. Xylose isomerase (EC 5.3.1.5), no gene assigned.
- ATP + D-Xylulose => ADP + H+ + D-Xylulose 5-phosphate in the cytosol. Xylulokinase (EC 2.7.1.17), encoded by EEX20102_1.